Nitrotoluene degradation in Campylobacter fetus subsp. fetus
Subsystem of 32019.101 (emmamglass/PATHGENN), a genome-scale metabolic model of Campylobacter fetus subsp. fetus. It holds 3 reactions and 2 genes.
The model file names no subsystems; reactions are grouped by the subsystem or pathway that their identifiers have in BiGG, VMH, KEGG or MetaCyc, so a group may be only a fragment of its pathway.
Identifiers like mpl:Mpal_1679 are KEGG genes, often of other species, which seem to stand in for this genome's matching genes.

1. rxn07804 (rxn07804_c), EC 1.-.-.-
   Trinitrotoluene + 2 NADPH + 2 H+ <-> 4-Hydroxylamino-2,6-dinitrotoluene + H2O + 2 NADP  (cytosol)
   Genes: mpl:Mpal_1679 or mrs:Murru_2698

2. rxn07807 (rxn07807_c), EC 1.-.-.-
   2 NADH + 2 H+ + Trinitrotoluene <-> H2O + 2 NAD + 4-Hydroxylamino-2,6-dinitrotoluene  (cytosol)
   Genes: mpl:Mpal_1679 or mrs:Murru_2698

3. rxn07832 (rxn07832_c), EC 1.-.-.-
   2 NADH + 2 H+ + Trinitrotoluene <-> 2-Hydroxylamino-4,6-dinitrotoluene + H2O + 2 NAD  (cytosol)
   Genes: mpl:Mpal_1679 or mrs:Murru_2698

Genes: mpl:Mpal_1679, mrs:Murru_2698